Cardiolipin Biosynthesis CL(i-12:0/i-18:0/i-17:0/a-13:0)[rac] (PW481079)

Organism: Homo sapiens
Category: Metabolic

Summary
Cardiolipin (CL) is an important component of the inner mitochondrial membrane where it constitutes about 20% of the total lipid composition. It is essential for the optimal function of numerous enzymes that are involved in mitochondrial energy metabolism (Wikipedia). Cardiolipin biosynthesis occurs mainly in the mitochondria, but there also exists an alternative synthesis route for CDP-diacylglycerol that takes place in the endoplasmic reticulum. This second route may supplement this pathway. All membrane-localized enzymes are coloured dark green in the image. First, dihydroxyacetone phosphate (or glycerone phosphate) from glycolysis is used by the cytosolic enzyme glycerol-3-phosphate dehydrogenase [NAD(+)] to synthesize sn-glycerol 3-phosphate. Second, the mitochondrial outer membrane enzyme glycerol-3-phosphate acyltransferase esterifies an acyl-group to the sn-1 position of sn-glycerol 3-phosphate to form 1-acyl-sn-glycerol 3-phosphate (lysophosphatidic acid or LPA). Third, the enzyme 1-acyl-sn-glycerol-3-phosphate acyltransferase converts LPA into phosphatidic acid (PA or 1,2-diacyl-sn-glycerol 3-phosphate) by esterifying an acyl-group to the sn-2 position of the glycerol backbone. PA is then transferred to the inner mitochondrial membrane to continue cardiolipin synthesis. Fourth, magnesium-dependent phosphatidate cytidylyltransferase catalyzes the conversion of PA into CDP-diacylglycerol. Fifth, CDP-diacylglycerol--glycerol-3-phosphate 3-phosphatidyltransferase synthesizes phosphatidylglycerophosphate (PGP). Sixth, phosphatidylglycerophosphatase and protein-tyrosine phosphatase dephosphorylates PGP to form phosphatidylglycerol (PG). Last, cardiolipin synthase catalyzes the synthesis of cardiolipin by transferring a phosphatidyl group from a second CDP-diacylglycerol to PG. It requires a divalent metal cation cofactor.

Proteins
Glycerol-3-phosphate dehydrogenase [NAD(+)], cytoplasmic (GPD1, P21695); 1-Acyl-sn-glycerol-3-phosphate acyltransferase epsilon (AGPAT5, Q9NUQ2); Phosphatidate cytidylyltransferase 2 (CDS2, O95674); CDP-diacylglycerol--glycerol-3-phosphate 3-phosphatidyltransferase, mitochondrial (PGS1, Q32NB8); Phosphatidylglycerophosphatase and protein-tyrosine phosphatase 1 (PTPMT1, Q8WUK0); Cardiolipin synthase (CRLS1, Q9UJA2); Glycerol-3-phosphate acyltransferase

Genes in the diagram
GPAM

Metabolites
CDP-DG(i-12:0/i-18:0); CDP-DG(i-17:0/a-13:0); Coenzyme A; Cytidine monophosphate; Cytidine triphosphate; Dihydroxyacetone phosphate; Glycerol 3-phosphate; Hydrogen Ion; Isododecanoyl-CoA; Isooctadecanoyl-CoA; LysoPA(i-12:0/0:0); NAD; NADH; PA(i-12:0/i-18:0); PG(16:0/16:0); PGP(i-12:0/i-18:0); Phosphate; Pyrophosphate; Water

Reactions among these elements
1. Dihydroxyacetone phosphate + NADH => Glycerol 3-phosphate + NAD; catalysed by Glycerol-3-phosphate dehydrogenase [NAD(+)], cytoplasmic (GPD1)
2. Isododecanoyl-CoA + Glycerol 3-phosphate => Coenzyme A + LysoPA(i-12:0/0:0); catalysed by Glycerol-3-phosphate acyltransferase (GPAM)
3. LysoPA(i-12:0/0:0) + Isooctadecanoyl-CoA => PA(i-12:0/i-18:0) + Coenzyme A; catalysed by 1-Acyl-sn-glycerol-3-phosphate acyltransferase epsilon (AGPAT5)
4. Cytidine triphosphate + PA(i-12:0/i-18:0) => Pyrophosphate + CDP-DG(i-12:0/i-18:0); catalysed by Phosphatidate cytidylyltransferase 2 (CDS2)
5. CDP-DG(i-12:0/i-18:0) + Glycerol 3-phosphate => PGP(i-12:0/i-18:0) + Cytidine monophosphate; catalysed by CDP-diacylglycerol--glycerol-3-phosphate 3-phosphatidyltransferase, mitochondrial (PGS1)

References
PMID 16678169, PMID 21173190, PMID 22409430, PMID 16460752